Pathway: Microbial metabolism in diverse environments - Paenibacillus nuruki (part 2 of 2)
KEGG pathway pnk01120
Organism: Paenibacillus nuruki (Prokaryotes > Bacteria > Bacilli > Paenibacillus)
Projected from a reference pathway through KEGG orthologs, so not all of it need apply to this organism.

[Further reactions]
L-Glutamate <=> L-Glutamine. 2 L-Glutamate + NADP+ <=> L-Glutamine + 2-Oxoglutarate + NADPH + H+ (R00114, EC 1.4.1.13). Catalysed by glutamate synthase (NADPH) large chain: gltB; glutamate synthase (NADPH) small chain: gltD.
2-Oxoglutarate <=> Succinyl-CoA. 2-Oxoglutarate + CoA + NAD+ <=> Succinyl-CoA + CO2 + NADH + H+ (R08549, EC 1.2.1.105). Catalysed by 2-oxoglutarate dehydrogenase E1 component: AASFL403_09540; dihydrolipoyl dehydrogenase: lpdA; 2-oxoglutarate dehydrogenase E2 component (dihydrolipoamide succinyltransferase): odhB (AASFL403_09535).
L-Glutamyl-tRNA(Glu) <=> (S)-4-Amino-5-oxopentanoate. L-Glutamyl-tRNA(Glu) + NADPH + H+ <=> (S)-4-Amino-5-oxopentanoate + tRNA(Glu) + NADP+ (R04109, EC 1.2.1.70). Catalysed by glutamyl-tRNA reductase: hemA (AASFL403_01770).
(S)-4-Amino-5-oxopentanoate <=> 5-Aminolevulinate. 5-Aminolevulinate <=> (S)-4-Amino-5-oxopentanoate (R02272, EC 5.4.3.8). Catalysed by glutamate-1-semialdehyde 2,1-aminomutase: hemL (AASFL403_01800), AASFL403_16140.
5-Aminolevulinate <=> Porphobilinogen. 2 5-Aminolevulinate <=> Porphobilinogen + 2 H2O (R00036, EC 4.2.1.24). Catalysed by porphobilinogen synthase: hemB (AASFL403_01795).
Porphobilinogen <=> Hydroxymethylbilane. 4 Porphobilinogen + H2O <=> Hydroxymethylbilane + 4 Ammonia (R00084, EC 2.5.1.61). Catalysed by hydroxymethylbilane synthase: hemC (AASFL403_01785).
Hydroxymethylbilane <=> Uroporphyrinogen III. Hydroxymethylbilane <=> Uroporphyrinogen III + H2O (R03165, EC 4.2.1.75). Catalysed by uroporphyrinogen-III synthase: AASFL403_08435; uroporphyrinogen III methyltransferase / synthase: AASFL403_01790.
Uroporphyrinogen III <=> Precorrin 2. 2 S-Adenosyl-L-methionine + Uroporphyrinogen III <=> 2 S-Adenosyl-L-homocysteine + Precorrin 2 (R03194, EC 2.1.1.107). Catalysed by uroporphyrin-III C-methyltransferase: AASFL403_20825; uroporphyrinogen III methyltransferase / synthase: AASFL403_01790.
3-Phospho-D-glycerate <=> 3-Phosphonooxypyruvate. 3-Phospho-D-glycerate + NAD+ <=> 3-Phosphonooxypyruvate + NADH + H+ (R01513, EC 1.1.1.95). Catalysed by D-3-phosphoglycerate dehydrogenase / 2-oxoglutarate reductase: AASFL403_03305, serA (AASFL403_04860).
Glycerone phosphate <=> Methylglyoxal. Glycerone phosphate <=> Methylglyoxal + Orthophosphate (R01016, EC 4.2.3.3). Catalysed by methylglyoxal synthase: AASFL403_05090.
D-Ribose 5-phosphate <=> 5-Phospho-alpha-D-ribose 1-diphosphate. ATP + D-Ribose 5-phosphate <=> AMP + 5-Phospho-alpha-D-ribose 1-diphosphate (R01049, EC 2.7.6.1). Catalysed by ribose-phosphate pyrophosphokinase: prs (AASFL403_18235), prs (AASFL403_18750).
L-Serine <=> O-Acetyl-L-serine. L-Serine + Acetyl-CoA <=> O-Acetyl-L-serine + CoA (R00586, EC 2.3.1.30). Catalysed by serine O-acetyltransferase: cysE (AASFL403_22350).
Hydrogen sulfide + O-Acetyl-L-serine <=> Acetate + L-Cysteine. O-Acetyl-L-serine + Hydrogen sulfide <=> L-Cysteine + Acetate (R00897, EC 2.5.1.47). Catalysed by cysteine synthase: cysK (AASFL403_14160), cysK (AASFL403_18645).
L-Serine <=> 5,10-Methylenetetrahydromethanopterin. L-Serine + 5,6,7,8-Tetrahydromethanopterin <=> 5,10-Methylenetetrahydromethanopterin + Glycine + H2O (R09099, EC 2.1.2.1). Catalysed by glycine hydroxymethyltransferase: AASFL403_21625.
2-Phospho-D-glycerate <=> 3-Phospho-D-glycerate (R01518, EC 5.4.2.11, 5.4.2.12). Catalysed by 2,3-bisphosphoglycerate-dependent phosphoglycerate mutase: AASFL403_15035, gpmA (AASFL403_20570); 2,3-bisphosphoglycerate-independent phosphoglycerate mutase: gpmI (AASFL403_18150); 2,3-bisphosphoglycerate-dependent phosphoglycerate mutase: AASFL403_01405.
alpha-D-Glucose 6-phosphate <=> beta-D-Fructose 6-phosphate (R02740, EC 5.3.1.9). Catalysed by glucose-6-phosphate isomerase: AASFL403_13240.
4-Hydroxybenzoate <=> Phenol. 4-Hydroxybenzoate <=> Phenol + CO2 (R01238, EC 4.1.1.61). Catalysed by flavin prenyltransferase: ubiX (AASFL403_04960).
Formate <=> CO2. Formate + NAD+ <=> H+ + CO2 + NADH (R00519, EC 1.17.1.9). Catalysed by formate dehydrogenase major subunit: fdhF (AASFL403_02740), fdhF (AASFL403_14750).
2,3-Dihydroxytoluene <=> 2-Hydroxy-6-keto-2,4-heptadienoate. 2,3-Dihydroxytoluene + Oxygen <=> 2-Hydroxy-6-keto-2,4-heptadienoate (R04089, EC 1.13.11.2). Catalysed by catechol 2,3-dioxygenase: AASFL403_08480.
S-(Hydroxymethyl)glutathione <=> S-Formylglutathione. S-(Hydroxymethyl)glutathione + NAD+ <=> S-Formylglutathione + NADH + H+ (R06983, EC 1.1.1.284). Catalysed by S-(hydroxymethyl)glutathione dehydrogenase / alcohol dehydrogenase: AASFL403_07115.
D-Gluconic acid <=> 6-Phospho-D-gluconate. ATP + D-Gluconic acid <=> ADP + 6-Phospho-D-gluconate (R01737, EC 2.7.1.12). Catalysed by gluconokinase: gntK (AASFL403_02440).
2-Dehydro-3-deoxy-D-gluconate <=> (4S)-4,6-Dihydroxy-2,5-dioxohexanoate. 2-Dehydro-3-deoxy-D-gluconate + NAD+ <=> (4S)-4,6-Dihydroxy-2,5-dioxohexanoate + NADH + H+ (R01542, EC 1.1.1.127). Catalysed by 2-dehydro-3-deoxy-D-gluconate 5-dehydrogenase: kduD (AASFL403_00380).
L-Aspartate 4-semialdehyde <=> (2S,4S)-4-Hydroxy-2,3,4,5-tetrahydrodipicolinate. L-Aspartate 4-semialdehyde + Pyruvate <=> (2S,4S)-4-Hydroxy-2,3,4,5-tetrahydrodipicolinate + H2O (R10147, EC 4.3.3.7). Catalysed by 4-hydroxy-tetrahydrodipicolinate synthase: dapA (AASFL403_09875).
Xanthine <=> Urate. Xanthine + NAD+ + H2O <=> Urate + NADH + H+ (R02103, EC 1.17.1.4). Catalysed by xanthine dehydrogenase molybdenum-binding subunit: pucD (AASFL403_10485); xanthine dehydrogenase FAD-binding subunit: AASFL403_10490; xanthine dehydrogenase iron-sulfur-binding subunit: AASFL403_10480.
5-Hydroxyisourate <=> 5-Hydroxy-2-oxo-4-ureido-2,5-dihydro-1H-imidazole-5-carboxylate. 5-Hydroxyisourate + H2O <=> 5-Hydroxy-2-oxo-4-ureido-2,5-dihydro-1H-imidazole-5-carboxylate (R06601, EC 3.5.2.17). Catalysed by 5-hydroxyisourate hydrolase: uraH (AASFL403_10530).
(S)-Allantoin <=> Allantoate. (S)-Allantoin + H2O <=> Allantoate (R02425, EC 3.5.2.5). Catalysed by allantoinase: AASFL403_10525.
Ammonia <=> L-Glutamine. ATP + L-Glutamate + Ammonia <=> ADP + Orthophosphate + L-Glutamine (R00253, EC 6.3.1.2). Catalysed by glutamine synthetase: glnA (AASFL403_06020), glnA (AASFL403_12450).
Allantoate <=> (S)-Ureidoglycine. Allantoate + H2O <=> (S)-Ureidoglycine + Ammonia + CO2 (R02423, EC 3.5.3.9). Catalysed by allantoate deiminase: allC (AASFL403_10520).
Urate <=> 5-Hydroxyisourate. Urate + NADH + H+ + Oxygen <=> 5-Hydroxyisourate + NAD+ + H2O (R09514, EC 1.14.13.113). Catalysed by FAD-dependent urate hydroxylase: AASFL403_11435.
Acrylic acid <=> Acrylamide. Acrylic acid + Ammonia <=> Acrylamide + H2O (R05551, EC 3.5.1.4). Catalysed by amidase: AASFL403_12280, AASFL403_15925, AASFL403_17015.
3'-Phosphoadenylyl sulfate <=> Adenylyl sulfate. 3'-Phosphoadenylyl sulfate + H2O <=> Adenylyl sulfate + Orthophosphate (R00508, EC 3.1.3.7). Catalysed by bifunctional oligoribonuclease and PAP phosphatase NrnA: nrnA (AASFL403_09920).
O-Succinyl-L-homoserine + Hydrogen sulfide <=> L-Homocysteine + Succinate (R01288, EC 2.5.1.48). Catalysed by cystathionine gamma-synthase: AASFL403_12530.
Thiosulfate <=> Sulfite. Thiosulfate + Cyanide ion <=> Sulfite + Thiocyanate (R01931, EC 2.8.1.1). Catalysed by thiosulfate/3-mercaptopyruvate sulfurtransferase: AASFL403_03055.
D-Glucose 1-phosphate <=> UDP-glucose. UTP + D-Glucose 1-phosphate <=> Diphosphate + UDP-glucose (R00289, EC 2.7.7.9). Catalysed by UTP--glucose-1-phosphate uridylyltransferase: galU (AASFL403_16725), galU (AASFL403_22105), galU (AASFL403_22110).
UDP-glucose <=> UDP-glucuronate. UDP-glucose + H2O + 2 NAD+ <=> UDP-glucuronate + 2 NADH + 2 H+ (R00286, EC 1.1.1.22). Catalysed by UDPglucose 6-dehydrogenase: AASFL403_16660.
Ethanol <=> Acetaldehyde. Ethanol + NADP+ <=> Acetaldehyde + NADPH + H+ (R00746, EC 1.1.1.2). Catalysed by alcohol dehydrogenase (NADP+): adhA (AASFL403_07550).
Ethanol <=> Acetaldehyde. Ethanol + NAD+ <=> Acetaldehyde + NADH + H+ (R00754, EC 1.1.1.1). Catalysed by S-(hydroxymethyl)glutathione dehydrogenase / alcohol dehydrogenase: AASFL403_07115; acetaldehyde dehydrogenase / alcohol dehydrogenase: adhE.
D-Fructose 1-phosphate <=> Glycerone phosphate. D-Fructose 1-phosphate <=> Glycerone phosphate + D-Glyceraldehyde (R02568, EC 4.1.2.13). Catalysed by fructose-bisphosphate aldolase, class II: fba, AASFL403_19240.
alpha-D-Glucose <=> beta-D-Glucose (R01602, EC 5.1.3.3). Catalysed by aldose 1-epimerase: AASFL403_00930, AASFL403_09380.
beta-D-Glucose <=> D-Glucono-1,5-lactone. beta-D-Glucose + NAD+ <=> D-Glucono-1,5-lactone + NADH + H+ (R01520, EC 1.1.1.47). Catalysed by glucose 1-dehydrogenase: AASFL403_00400.
beta-D-Glucose <=> D-Glucono-1,5-lactone. beta-D-Glucose + NADP+ <=> D-Glucono-1,5-lactone + NADPH + H+ (R01521, EC 1.1.1.47). Catalysed by glucose 1-dehydrogenase: AASFL403_00400.
beta-D-Glucose <=> beta-D-Glucose 6-phosphate. ATP + beta-D-Glucose <=> ADP + beta-D-Glucose 6-phosphate (R01600, EC 2.7.1.2). Catalysed by glucokinase: AASFL403_16810, AASFL403_18220.
alpha-D-Glucose <=> alpha-D-Glucose 6-phosphate. ATP + alpha-D-Glucose <=> ADP + alpha-D-Glucose 6-phosphate (R01786, EC 2.7.1.2). Catalysed by glucokinase: AASFL403_16810, AASFL403_18220.
D-Glucose 1-phosphate <=> alpha-D-Glucose 6-phosphate (R00959, EC 5.4.2.2). Catalysed by phosphoglucomutase: AASFL403_21725.
Butanal <=> Butanoyl-CoA. Butanal + CoA + NAD+ <=> Butanoyl-CoA + NADH + H+ (R01172, EC 1.2.1.10). Catalysed by acetaldehyde dehydrogenase / alcohol dehydrogenase: adhE.
Butanoyl-CoA <=> Crotonoyl-CoA. Butanoyl-CoA + NAD+ <=> Crotonoyl-CoA + NADH + H+ (R01171, EC 1.3.1.44). Catalysed by enoyl-[acyl-carrier protein] reductase / trans-2-enoyl-CoA reductase (NAD+): AASFL403_02715.
3D-3,5/4-Trihydroxycyclohexane-1,2-dione <=> 5-Deoxy-D-glucuronate. 3D-3,5/4-Trihydroxycyclohexane-1,2-dione + H2O <=> 5-Deoxy-D-glucuronate (R08603, EC 3.7.1.22). Catalysed by 3D-(3,5/4)-trihydroxycyclohexane-1,2-dione acylhydrolase (decyclizing): iolD (AASFL403_01535).
5-Deoxy-D-glucuronate <=> 2-Deoxy-5-keto-D-gluconic acid (R08503, EC 5.3.1.30). Catalysed by 5-deoxy-glucuronate isomerase: iolB (AASFL403_01525).
2-Deoxy-5-keto-D-gluconic acid <=> 2-Deoxy-5-keto-D-gluconic acid 6-phosphate. 2-Deoxy-5-keto-D-gluconic acid + ATP <=> 2-Deoxy-5-keto-D-gluconic acid 6-phosphate + ADP (R05661, EC 2.7.1.92). Catalysed by 5-dehydro-2-deoxygluconokinase: AASFL403_01530.
2-Deoxy-5-keto-D-gluconic acid 6-phosphate <=> Glycerone phosphate. 2-Deoxy-5-keto-D-gluconic acid 6-phosphate <=> 3-Oxopropanoate + Glycerone phosphate (R05378, EC 4.1.2.29). Catalysed by 6-phospho-5-dehydro-2-deoxy-D-gluconate aldolase: fba (AASFL403_01540).
D-Glucuronate <=> D-Fructuronate (R01482, EC 5.3.1.12). Catalysed by glucuronate isomerase: uxaC.
Pyridoxamine <=> Pyridoxal. Pyridoxamine + H2O + Oxygen <=> Pyridoxal + Ammonia + Hydrogen peroxide (R01710, EC 1.4.3.5). Catalysed by pyridoxamine 5'-phosphate oxidase: AASFL403_21390.
Pyridoxine <=> Pyridoxal. Pyridoxine + Oxygen <=> Pyridoxal + Hydrogen peroxide (R01711, EC 1.4.3.5). Catalysed by pyridoxamine 5'-phosphate oxidase: AASFL403_21390.
L-Homoserine <=> O-Phospho-L-homoserine. ATP + L-Homoserine <=> ADP + O-Phospho-L-homoserine (R01771, EC 2.7.1.39). Catalysed by homoserine kinase: thrB (AASFL403_01910).
O-Phospho-L-homoserine <=> L-Threonine. O-Phospho-L-homoserine + H2O <=> L-Threonine + Orthophosphate (R01466, EC 4.2.3.1). Catalysed by threonine synthase: thrC (AASFL403_02775), AASFL403_08530.
L-Homoserine <=> L-Aspartate 4-semialdehyde. L-Homoserine + NAD+ <=> L-Aspartate 4-semialdehyde + NADH + H+ (R01773, EC 1.1.1.3). Catalysed by homoserine dehydrogenase: AASFL403_01905.
L-Homoserine <=> L-Aspartate 4-semialdehyde. L-Homoserine + NADP+ <=> L-Aspartate 4-semialdehyde + NADPH + H+ (R01775, EC 1.1.1.3). Catalysed by homoserine dehydrogenase: AASFL403_01905.
L-Homoserine <=> O-Succinyl-L-homoserine. Succinyl-CoA + L-Homoserine <=> CoA + O-Succinyl-L-homoserine (R01777, EC 2.3.1.46). Catalysed by homoserine O-succinyltransferase/O-acetyltransferase: metA (AASFL403_12535).
Pectin <=> Pectate. Pectin + n H2O <=> n Methanol + Pectate (R02362, EC 3.1.1.11). Catalysed by pectinesterase: AASFL403_09300.
Pectate <=> 4-(4-Deoxy-alpha-D-gluc-4-enuronosyl)-D-galacturonate. Pectate <=> 4-(4-Deoxy-alpha-D-gluc-4-enuronosyl)-D-galacturonate + Pectate (R02361, EC 4.2.2.2). Catalysed by pectate lyase: AASFL403_14315; pectate lyase C: AASFL403_07175.
L-Rhamnose <=> L-Rhamnulose (R02437, EC 5.3.1.14). Catalysed by L-rhamnose isomerase / sugar isomerase: rhaI (AASFL403_09260).
L-Rhamnulose <=> L-Rhamnulose 1-phosphate. ATP + L-Rhamnulose <=> ADP + L-Rhamnulose 1-phosphate (R03014, EC 2.7.1.5). Catalysed by rhamnulokinase: rhaB (AASFL403_09255).
L-Rhamnulose 1-phosphate <=> (S)-Lactaldehyde + Glycerone phosphate. L-Rhamnulose 1-phosphate <=> Glycerone phosphate + (S)-Lactaldehyde (R02263, EC 4.1.2.19). Catalysed by rhamnulose-1-phosphate aldolase: rhaD (AASFL403_08115).
(S)-Lactate <=> Pyruvate. (S)-Lactate + NAD+ <=> Pyruvate + NADH + H+ (R00703, EC 1.1.1.27). Catalysed by L-lactate dehydrogenase: AASFL403_07045, AASFL403_17090.
LL-2,6-Diaminoheptanedioate <=> meso-2,6-Diaminoheptanedioate (R02735, EC 5.1.1.7). Catalysed by diaminopimelate epimerase: dapF (AASFL403_04145).
meso-2,6-Diaminoheptanedioate <=> L-Lysine. meso-2,6-Diaminoheptanedioate <=> L-Lysine + CO2 (R00451, EC 4.1.1.20). Catalysed by diaminopimelate decarboxylase: lysA (AASFL403_04745), AASFL403_12215.
D-Fructose <=> D-Fructose 1-phosphate. Protein N(pi)-phospho-L-histidine + D-Fructose <=> Protein histidine + D-Fructose 1-phosphate (R03232, EC 2.7.1.202). Catalysed by fructose PTS system EIIA component: AASFL403_11370; fructose PTS system EIIBC or EIIC component: AASFL403_11375, AASFL403_11385, AASFL403_19245.
2-Carboxy-2,5-dihydro-5-oxofuran-2-acetate <=> 2-Oxo-2,3-dihydrofuran-5-acetate. 2-Carboxy-2,5-dihydro-5-oxofuran-2-acetate <=> 2-Oxo-2,3-dihydrofuran-5-acetate + CO2 (R03470, EC 4.1.1.44). Catalysed by 4-carboxymuconolactone decarboxylase: AASFL403_14170.
2-Aminoethylphosphonate <=> Phosphonoacetaldehyde. 2-Aminoethylphosphonate + Pyruvate <=> Phosphonoacetaldehyde + L-Alanine (R04152, EC 2.6.1.37). Catalysed by 2-aminoethylphosphonate-pyruvate transaminase: AASFL403_21935.
O-Phospho-L-serine <=> 3-Phosphonooxypyruvate. O-Phospho-L-serine + 2-Oxoglutarate <=> 3-Phosphonooxypyruvate + L-Glutamate (R04173, EC 2.6.1.52). Catalysed by phosphoserine aminotransferase: serC (AASFL403_12445).
2,3,4,5-Tetrahydrodipicolinate <=> (2S,4S)-4-Hydroxy-2,3,4,5-tetrahydrodipicolinate. 2,3,4,5-Tetrahydrodipicolinate + NAD+ + H2O <=> (2S,4S)-4-Hydroxy-2,3,4,5-tetrahydrodipicolinate + NADH + H+ (R04198, EC 1.17.1.8). Catalysed by 4-hydroxy-tetrahydrodipicolinate reductase: dapB (AASFL403_05085).
2,3,4,5-Tetrahydrodipicolinate <=> (2S,4S)-4-Hydroxy-2,3,4,5-tetrahydrodipicolinate. 2,3,4,5-Tetrahydrodipicolinate + NADP+ + H2O <=> (2S,4S)-4-Hydroxy-2,3,4,5-tetrahydrodipicolinate + NADPH + H+ (R04199, EC 1.17.1.8). Catalysed by 4-hydroxy-tetrahydrodipicolinate reductase: dapB.
N-Succinyl-LL-2,6-diaminoheptanedioate <=> N-Succinyl-2-L-amino-6-oxoheptanedioate. N-Succinyl-LL-2,6-diaminoheptanedioate + 2-Oxoglutarate <=> N-Succinyl-2-L-amino-6-oxoheptanedioate + L-Glutamate (R04475, EC 2.6.1.17). Catalysed by acetylornithine/N-succinyldiaminopimelate aminotransferase: AASFL403_21985.
3-Sulfocatechol <=> 2-Hydroxymuconate. 3-Sulfocatechol + Oxygen + H2O <=> 2-Hydroxymuconate + Sulfite (R07795, EC 1.13.11.2). Catalysed by catechol 2,3-dioxygenase: AASFL403_08480.
Parathion <=> Paraoxon. Parathion + [Reduced NADPH---hemoprotein reductase] + Oxygen <=> Paraoxon + [Oxidized NADPH---hemoprotein reductase] + Sulfur + H2O (R05259, EC 1.14.14.1). Catalysed by cytochrome P450 / NADPH-cytochrome P450 reductase: AASFL403_09395.
Chloroacetaldehyde <=> Chloroacetic acid. Chloroacetaldehyde + NAD+ + H2O <=> Chloroacetic acid + NADH + H+ (R05286, EC 1.2.1.3). Catalysed by aldehyde dehydrogenase (NAD+): AASFL403_07780, AASFL403_09455, AASFL403_17140.
trans-3-Chloro-2-propene-1-ol <=> trans-3-Chloroallyl aldehyde. trans-3-Chloro-2-propene-1-ol + NAD+ <=> trans-3-Chloroallyl aldehyde + NADH + H+ (R05233, EC 1.1.1.1). Catalysed by S-(hydroxymethyl)glutathione dehydrogenase / alcohol dehydrogenase: AASFL403_07115; acetaldehyde dehydrogenase / alcohol dehydrogenase: adhE.
trans-3-Chloroallyl aldehyde <=> trans-3-Chloroacrylic acid. trans-3-Chloroallyl aldehyde + H2O <=> trans-3-Chloroacrylic acid + 2 H+ (R05237, EC 1.2.1.3). Catalysed by aldehyde dehydrogenase (NAD+): AASFL403_07780, AASFL403_09455, AASFL403_17140.
cis-3-Chloro-2-propene-1-ol <=> cis-3-Chloroallyl aldehyde. cis-3-Chloro-2-propene-1-ol + NAD+ <=> cis-3-Chloroallyl aldehyde + NADH + H+ (R05234, EC 1.1.1.1). Catalysed by S-(hydroxymethyl)glutathione dehydrogenase / alcohol dehydrogenase: AASFL403_07115; acetaldehyde dehydrogenase / alcohol dehydrogenase: adhE.
cis-3-Chloroallyl aldehyde <=> cis-3-Chloroacrylic acid. cis-3-Chloroallyl aldehyde + H2O <=> cis-3-Chloroacrylic acid + 2 H+ (R05238, EC 1.2.1.3). Catalysed by aldehyde dehydrogenase (NAD+): AASFL403_07780, AASFL403_09455, AASFL403_17140.
3-Vinylcatechol <=> 2-Hydroxy-6-oxoocta-2,4,7-trienoate. 3-Vinylcatechol + Oxygen <=> 2-Hydroxy-6-oxoocta-2,4,7-trienoate (R05404, EC 1.13.11.2). Catalysed by catechol 2,3-dioxygenase: AASFL403_08480.
4-Chlorocatechol <=> 5-Chloro-2-hydroxymuconic semialdehyde. 4-Chlorocatechol + Oxygen <=> 5-Chloro-2-hydroxymuconic semialdehyde (R05406, EC 1.13.11.2). Catalysed by catechol 2,3-dioxygenase: AASFL403_08480.
D-Mannonate <=> 2-Dehydro-3-deoxy-D-gluconate. D-Mannonate <=> 2-Dehydro-3-deoxy-D-gluconate + H2O (R05606, EC 4.2.1.8). Catalysed by mannonate dehydratase: uxuA (AASFL403_14630).
1-Hydroxymethylnaphthalene <=> 1-Naphthaldehyde. 1-Hydroxymethylnaphthalene + NAD+ <=> 1-Naphthaldehyde + NADH + H+ (R06917, EC 1.1.1.1). Catalysed by S-(hydroxymethyl)glutathione dehydrogenase / alcohol dehydrogenase: AASFL403_07115; acetaldehyde dehydrogenase / alcohol dehydrogenase: adhE.
(2-Naphthyl)methanol <=> 2-Naphthaldehyde. (2-Naphthyl)methanol + NAD+ <=> 2-Naphthaldehyde + NADH + H+ (R06927, EC 1.1.1.1). Catalysed by S-(hydroxymethyl)glutathione dehydrogenase / alcohol dehydrogenase: AASFL403_07115; acetaldehyde dehydrogenase / alcohol dehydrogenase: adhE.
2-Phenylacetamide <=> Phenylacetic acid. 2-Phenylacetamide + H2O <=> Phenylacetic acid + Ammonia (R02540, EC 3.5.1.4). Catalysed by amidase: AASFL403_12280, AASFL403_15925, AASFL403_17015.
Benzamide <=> Benzoate. Benzamide + H2O <=> Benzoate + Ammonia (R05590, EC 3.5.1.4). Catalysed by amidase: AASFL403_12280, AASFL403_15925, AASFL403_17015.
Trinitrotoluene <=> 4-Hydroxylamino-2,6-dinitrotoluene. Trinitrotoluene + 2 NADPH + 2 H+ <=> 4-Hydroxylamino-2,6-dinitrotoluene + 2 NADP+ + H2O (R08014, EC 1.-.-.-). Catalysed by N-ethylmaleimide reductase: AASFL403_05480, AASFL403_11690.
Trinitrotoluene <=> 4-Hydroxylamino-2,6-dinitrotoluene. Trinitrotoluene + 2 NADH + 2 H+ <=> 4-Hydroxylamino-2,6-dinitrotoluene + 2 NAD+ + H2O (R08017, EC 1.-.-.-). Catalysed by N-ethylmaleimide reductase: AASFL403_05480, AASFL403_11690.
Trinitrotoluene <=> 2-Hydroxylamino-4,6-dinitrotoluene. Trinitrotoluene + 2 NADH + 2 H+ <=> 2-Hydroxylamino-4,6-dinitrotoluene + 2 NAD+ + H2O (R08042, EC 1.-.-.-). Catalysed by N-ethylmaleimide reductase: AASFL403_05480, AASFL403_11690.
scyllo-Inositol <=> 2,4,6/3,5-Pentahydroxycyclohexanone. scyllo-Inositol + NADP+ <=> 2,4,6/3,5-Pentahydroxycyclohexanone + NADPH + H+ (R09954, EC 1.1.1.-). Catalysed by scyllo-inositol 2-dehydrogenase (NADP+): AASFL403_07595, AASFL403_13090.
Methanesulfonic acid <=> Sulfite. Methanesulfonic acid + Reduced FMN + Oxygen <=> FMN + Sulfite + H2O + Formaldehyde (R10206, EC 1.14.14.34, 1.14.14.5). Catalysed by alkanesulfonate monooxygenase: AASFL403_07065.

[Other genes on the map]
kduI (AASFL403_00370): 5-dehydro-4-deoxy-D-glucuronate isomerase [K01815; EC 5.3.1.17]
AASFL403_04930: 2Fe-2S ferredoxin-type domain-containing protein [K04755]
kdgF (AASFL403_10925): Pectin degradation protein KdgF [K26933; EC 4.2.99.25]

[Modules complete in this genome]
Formaldehyde assimilation, ribulose monophosphate pathway (M00345)
Pentose phosphate pathway (Pentose phosphate cycle) (M00004)
Pentose phosphate pathway, oxidative phase, glucose-6P => ribulose-5P (M00006)
Pentose phosphate pathway, non-oxidative phase, fructose-6P => ribose-5P (M00007)
Assimilatory sulfate reduction, sulfate => H2S (M00176)
Assimilatory nitrate reduction, nitrate => ammonia (M00531)
Galacturonate degradation, bacteria, galacturonate => pyruvate + glyceraldehyde-3P (M00631)
Phosphate acetyltransferase-acetate kinase pathway, acetyl-CoA => acetate (M00579)
Pentose phosphate pathway, archaea, fructose-6P => ribose-5P (M00580)
CAM (Crassulacean acid metabolism), dark (M00168)
